Reactions with no subsystem in Klebsiella michiganensis 1 (metagenomic species pangenome msp_0633) (part 1 of 2)
Subsystem of Gut microbiome atlas model msp_0633, a genome-scale metabolic model of Klebsiella michiganensis 1 (metagenomic species pangenome msp_0633). It holds 362 reactions.

- H2O2 + 2 H+ + 2 Cytochrome c2+ → 2 H2O + 2 Cytochrome c3+ in the cytosol. Ferrocytochrome-c:hydrogen-peroxide oxidoreductase (EC 1.11.1.5), no gene assigned.
- NADH + H2O2 + H+ → 2 H2O + NAD in the cytosol. NADH:hydrogen-peroxide oxidoreductase (EC 1.11.1.1), no gene assigned.
- Phosphate + PPi → H2O + Triphosphate in the cytosol. Triphosphate phosphohydrolase (EC 3.6.1.25, 3.6.1.1), no gene assigned.
- ADP + H+ + Triphosphate → ATP + PPi in the cytosol. ATP:polyphosphate phosphotransferase (EC 2.7.4.1), no gene assigned.
- AMP + H+ + Triphosphate ⇌ ADP + PPi in the cytosol. adenylate kinase (Inorganic triphosphate) (EC 2.7.4.3), no gene assigned.
- H2O + Adenosine 3-5-bisphosphate → Phosphate + AMP + H+ in the cytosol. Adenosine 3',5'-bisphosphate 3'(2')-phosphohydrolase (EC 3.1.3.7), no gene assigned.
- ATP + D-Fructose → ADP + D-fructose-6-phosphate in the cytosol. ATP:D-fructose 6-phosphotransferase (EC 2.7.1.1, 2.7.1.4), no gene assigned.
- PPi + D-fructose-6-phosphate → Phosphate + H+ + D-fructose-1,6-bisphosphate in the cytosol. Pyrophosphate:D-fructose-6-phosphate 1-phosphotransferase (EC 2.7.1.90), no gene assigned.
- CTP + D-fructose-6-phosphate → CDP + D-fructose-1,6-bisphosphate in the cytosol. CTP:D-fructose-6-phosphate 1-phosphotransferase (EC 2.7.1.11), no gene assigned.
- Phosphoenolpyruvate + CDP → Pyruvate + CTP in the cytosol. CTP:pyruvate O2-phosphotransferase (EC 2.7.1.40), no gene assigned.
- H2O + Cystathionine ⇌ NH3 + Pyruvate + Homocysteine in the cytosol. Cystathionine L-homocysteine-lyase (deaminating) (EC 4.4.1.8), no gene assigned.
- TPP + ALCTT ⇌ Pyruvate + 2-Hydroxyethyl-ThPP in the cytosol. 2-Acetolactate pyruvate-lyase (carboxylating) (EC 2.2.1.6), no gene assigned.
- CoA + Pyruvate + Oxidizedferredoxin → CO2 + Acetyl-CoA + H+ + Reducedferredoxin in the cytosol. rxn05938 (EC 1.2.7.1), no gene assigned.
- Acetyl-CoA + Maltose → CoA + Acetyl-maltose in the cytosol. Acetyl-CoA:maltose O-acetyltransferase (EC 2.3.1.79), no gene assigned.
- Acetyl-CoA + Bekanamycin → CoA + H+ + N6'-Acetylkanamycin-B in the cytosol. Acetyl-CoA:kanamycin-B N6'-acetyltransferase (EC 2.3.1.82), no gene assigned.
- Acetyl-CoA + Chloramphenicol → CoA + Chloramphenicol 3-acetate in the cytosol. Acetyl-CoA:chloramphenicol O3-acetyltransferase (EC 2.3.1.28), no gene assigned.
- Acetyl-CoA + beta-D-Galactoside → CoA + 6-Acetyl-beta-D-galactoside in the cytosol. Acyl-CoA:beta-D-galactoside 6-acetyltransferase (EC 2.3.1.18), no gene assigned.
- Acetyl-CoA + D-Glucose → CoA + 6-Acetyl-D-glucose in the cytosol. D-glucose O-acetyltransferase (EC 2.3.1.79), no gene assigned.
- Acetyl-CoA + Spermidine → CoA + H+ + N8-Acetylspermidine in the cytosol. Spermidine acetyltransferase (N8) (EC 2.3.1.57), no gene assigned.
- 2 Acetyl-CoA + Spermine → 2 CoA + 2 H+ + N1,N12-Diacetylspermine in the cytosol. Spermidine acetyltransferase (spermine) (EC 2.3.1.57), no gene assigned.
- Acetyl-CoA + Phosphinothricin ⇌ CoA + N-Acetylphinothricin in the cytosol. acetyl-CoA:phosphinothricin N-acetyltransferase (EC 2.3.1.183), no gene assigned.
- 54.613 H2O + 59.98 ATP + 0.001787 NAD + 4.5e-05 NADH + 0.000335 NADPH + 0.000112 NADP + 0.000168 CoA + 0.01128 NH3 + 0.000223 FAD + 0.000223 Pyridoxal phosphate + 0.000223 S-Adenosyl-L-methionine + 0.000279 Acetyl-CoA + 0.2557 L-Glutamate + 0.000223 Heme + 0.003008 Mn2+ + 0.5953 Glycine + 0.003008 Zn2+ + 0.4991 L-Alanine + 0.2091 GTP + 0.3334 L-Lysine + 0.2342 L-Aspartate + 0.000223 GSH + 0.00376 Sulfate + 0.2874 L-Arginine + 0.1298 CTP + 0.2557 L-Glutamine + 0.2097 L-Serine + 0.000223 TPP + 0.003008 Cu2+ + 0.1493 L-Methionine + 0.1401 UTP + 0.004512 Ca2+ + 0.05523 L-Tryptophan + 0.18 L-Phenylalanine + 0.134 L-Tyrosine + 3.1e-05 Malonyl-CoA + 9.8e-05 Succinyl-CoA + 0.08899 L-Cysteine + 0.000223 Tetrahydrofolate + 0.004512 Cl- + 0.4378 L-Leucine + 0.02481 dATP + 0.03327 Putrescine + 0.0921 L-Histidine + 0.000223 5-10-Methylenetetrahydrofolate + 0.2148 L-Proline + 0.2342 L-Asparagine + 0.003008 Co2+ + 0.4119 L-Valine + 0.2465 L-Threonine + 0.000223 10-Formyltetrahydrofolate + 0.000223 Chorismate + 0.000223 Riboflavin + 0.02561 dGTP + 0.007519 Mg + 0.006744 Spermidine + 0.2823 L-Isoleucine + 0.000223 5-Methyltetrahydrofolate + 0.02561 dCTP + 0.02481 TTP + 0.000223 Siroheme + 5.5e-05 Bactoprenyl diphosphate + 0.006767 Fe2+ + 0.006767 fe3 + 0.001345 two linked disacharide tripeptide murein units (uncrosslinked, middle of chain) + 0.000605 two disacharide linked murein units, tripeptide crosslinked tetrapeptide (A2pm->D-ala) (middle of chain) + 0.005381 two linked disacharide tetrapeptide murein units (uncrosslinked, middle of chain) + 0.005448 two disacharide linked murein units, tetrapeptide corsslinked tetrapeptide (A2pm->D-ala) (middle of chain) + 0.000673 three disacharide linked murein units (tetrapeptide crosslinked tetrapeptide (A2pm->D-ala) & tetrapeptide corsslinked tetrapeptide (A2pm->D-ala)) (middle of chain) → 59.81 ADP + 58.8062 Phosphate + 0.7498 PPi + 59.81 H+ + Biomass in the cytosol. Biomass_Bacteria, no gene assigned.
- NADP + H+ + Reducedferredoxin ⇌ NADPH + Oxidizedferredoxin in the cytosol. Ferredoxin:NADP+ oxidoreductase (EC 1.18.1.2), no gene assigned.
- 2 Oxidizedferredoxin + H2 → 2 H+ + 2 Reducedferredoxin in the cytosol. Reduced ferredoxin:H+ oxidoreductase (EC 1.12.7.2), no gene assigned.
- CO2 + H+ + Succinyl-CoA + Reducedferredoxin ⇌ CoA + 2-Oxoglutarate + Oxidizedferredoxin in the cytosol. 2-oxoglutarate synthase (rev) (EC 1.2.7.3), no gene assigned.
- 2-Oxoglutarate + 4-Hydroxy-L-glutamate ⇌ L-Glutamate + 4-Hydroxy-2-oxoglutarate in the cytosol. 4-Hydroxy-L-glutamate:2-oxoglutarate aminotransferase (EC 2.6.1.23, 2.6.1.1), no gene assigned.
- NADH + 2-Oxoglutarate + H+ → NAD + 2-Hydroxyglutarate in the cytosol. rxn11732 (EC 1.1.1.95), no gene assigned.
- CoA + 2-Oxobutyrate + Oxidizedferredoxin ⇌ CO2 + H+ + Propionyl-CoA + Reducedferredoxin in the cytosol. 2-oxobutanoate:ferredoxin 2-oxidoreductase (CoA-propionylating) (EC 1.2.7.1, 1.2.7.2), no gene assigned.
- CO2 + H+ + S-2-(Indol-3-yl)acetyl-CoA + Reducedferredoxin → CoA + Indolepyruvate + Oxidizedferredoxin in the cytosol. 3-(indol-3-yl)pyruvate:ferredoxin oxidoreductase (EC 1.2.7.8), no gene assigned.
- Pyruvate + H+ + Protein N-pros-phosphohistidine → Phosphoenolpyruvate + Protein histidine in the cytosol. Phosphoenolpyruvate:protein-L-histidine N-pros-phosphotransferase (EC 2.7.3.9), no gene assigned.
- UDP + Phosphoenolpyruvate → Pyruvate + UTP in the cytosol. UTP:pyruvate O2-phosphotransferase (EC 2.7.1.40), no gene assigned.
- CoA + Pyruvate + FMN + H+ → CO2 + Acetyl-CoA + FMNH2 in the cytosol. PDH2 (EC 1.2.7.1), no gene assigned.
- 5-10-Methylenetetrahydrofolate + dUMP + FMNH2 ⇌ FMN + Tetrahydrofolate + dTMP in the cytosol. TMDSf (EC 2.1.1.45), no gene assigned.
- NAD + Tetrahydrofolate → NADH + 3 H+ + Folate in the cytosol. 5,6,7,8-Tetrahydrofolate:NAD+ oxidoreductase (EC 1.5.1.3), no gene assigned.
- NADP + Tetrahydrofolate → NADPH + 3 H+ + Folate in the cytosol. 5,6,7,8-Tetrahydrofolate:NADP+ oxidoreductase (EC 1.5.1.3), no gene assigned.
- 4-oxalcitromalate ⇌ Pyruvate + Oxaloacetate in the cytosol. 4-oxalcitromalate aldolase (EC 4.1.3.17), no gene assigned.
- Pyruvate + dCTP ⇌ Phosphoenolpyruvate + dCDP in the cytosol. rxn90004 (EC 2.7.1.40), no gene assigned.
- Phosphoenolpyruvate + IDP → Pyruvate + ITP in the cytosol. ITP:pyruvate O2-phosphotransferase (EC 2.7.1.40), no gene assigned.
- Pyruvate + TTP ⇌ Phosphoenolpyruvate + dTDP in the cytosol. rxn90005 (EC 2.7.1.40), no gene assigned.
- ITP + D-fructose-6-phosphate → IDP + D-fructose-1,6-bisphosphate in the cytosol. ITP:D-fructose-6-phosphate 1-phosphotransferase (EC 2.7.1.11), no gene assigned.
- AMP + ITP ⇌ ADP + IDP in the cytosol. adentylate kinase (ITP) (EC 2.7.4.3), no gene assigned.
- ITP + Sedoheptulose7-phosphate → IDP + Sedoheptulose 1,7-bisphosphate in the cytosol. ITP:Sedoheptulose 7-phosphate 1-phosphotransferase (EC 2.7.1.11), no gene assigned.
- UTP + D-fructose-6-phosphate → UDP + D-fructose-1,6-bisphosphate in the cytosol. UTP:D-fructose-6-phosphate 1-phosphotransferase (EC 2.7.1.11), no gene assigned.
- UTP + Sedoheptulose7-phosphate → UDP + Sedoheptulose 1,7-bisphosphate in the cytosol. UTP:Sedoheptulose 7-phosphate 1-phosphotransferase (EC 2.7.1.11), no gene assigned.
- UTP + N-Acetyl-D-glucosamine1-phosphate ⇌ PPi + UDP-N-acetyl-D-galactosamine in the cytosol. UDP-N-acetylglucosamine diphosphorylase (EC 2.7.7.23), no gene assigned.
- H2O + UDP-N-acetyl-D-galactosamine → UMP + N-Acetyl-D-galactosamine 1-phosphate in the cytosol. UDP-N-acetyl-D-galactosamine pyrophosphohydrolase (periplasm) (EC 3.6.1.45), no gene assigned.
- Undecaprenylphosphate + UDP-N-acetylmuramoyl-L-alanyl-D-glutamyl-L-lysyl-D-alanyl-D-alanine ⇌ UMP + N-acetylmuramoyl-L-alanyl-D-glutamyl-L-lysyl-D-alanyl-D-alanine-diphosphoundecaprenol in the cytosol. UDPMurAc(oyl-L-Ala-D-gamma-Glu-L-Lys-D-Ala-D-Ala):undecaprenyl- (EC 2.7.8.13), no gene assigned.
- UDP-N-acetylglucosamine + N-acetylmuramoyl-L-alanyl-D-glutamyl-L-lysyl-D-alanyl-D-alanine-diphosphoundecaprenol ⇌ UDP + Undecaprenyl-diphospho-N-acetylmuramoyl-(N-acetylglucosamine)-L-alanyl-D-glutamyl-L-lysyl-D-alanyl-D-alanine in the cytosol. UDP-N-acetylglucosamine-N-acetylmuramyl-(pentapeptide)pyrophosphoryl-undecaprenol N-acetylglucosamine transferase (EC 2.4.1.227), no gene assigned.
- ATP + NH3 + Undecaprenyl-diphospho-N-acetylmuramoyl-(N-acetylglucosamine)-L-alanyl-D-glutamyl-L-lysyl-D-alanyl-D-alanine → ADP + Phosphate + H+ + Undecaprenyl-diphospho-N-acetylmuramoyl-(N-acetylglucosamine)-L-alanyl-D-glutaminyl-L-lysyl-D-alanyl-D-alanine in the cytosol. Undecaprenyl-diphospho-N-acetylmuramoyl-(N-acetylglucosamine)- (EC 6.3.1.2), no gene assigned.
- H2O + N-Acetyl-D-galactosamine 1-phosphate → Phosphate + H+ + N-Acetyl-D-chondrosamine in the cytosol. N-acetyl-D-galactosamine 1-phosphatase (periplasm) (EC 3.1.3.10), no gene assigned.
- 2-Oxobutyrate + 2-Hydroxyethyl-ThPP → TPP + 2-Aceto-2-hydroxybutanoate in the cytosol. (S)-2-Aceto-2-hydroxybutanoate pyruvate-lyase (carboxylating) (EC 2.2.1.6), no gene assigned.
- TPP + D-Xylulose5-phosphate ⇌ Glyceraldehyde3-phosphate + 2-(1,2-Dihydroxyethyl)-TPP in the cytosol. D-xylulose-5-phosphate:thiamin diphosphate (EC 2.2.1.1, 2.2.1.3), no gene assigned.
- TPP + Sedoheptulose7-phosphate ⇌ ribose-5-phosphate + 2-(1,2-Dihydroxyethyl)-TPP in the cytosol. D-Sedoheptulose-7-phosphate:thiamin diphosphate (EC 2.2.1.1), no gene assigned.
- CTP + Sedoheptulose7-phosphate → CDP + Sedoheptulose 1,7-bisphosphate in the cytosol. CTP:Sedoheptulose 7-phosphate 1-phosphotransferase (EC 2.7.1.11), no gene assigned.
- CTP + 1,2-didodecanoyl-sn-glycerol 3-phosphate ⇌ PPi + CDP-1,2-didodecanoylglycerol in the cytosol. CDP-diacylglycerol synthetase (n-C12:0) (EC 2.7.7.41), no gene assigned.
- Glycerol-3-phosphate + CDP-1,2-didodecanoylglycerol ⇌ CMP + Phosphatidylglycerophosphate didodecanoyl in the cytosol. Phosphatidylglycerol synthase (n-C12:0) (EC 2.7.8.5), no gene assigned.
- CTP + 1,2-ditetradecanoyl-sn-glycerol 3-phosphate ⇌ PPi + CDP-1,2-ditetradecanoylglycerol in the cytosol. CDP-diacylglycerol synthetase (n-C14:0) (EC 2.7.7.41), no gene assigned.
- Glycerol-3-phosphate + CDP-1,2-ditetradecanoylglycerol ⇌ CMP + Phosphatidylglycerophosphate ditetradecanoyl in the cytosol. Phosphatidylglycerol synthase (n-C14:0) (EC 2.7.8.5), no gene assigned.
- CTP + 1,2-ditetradec-7-enoyl-sn-glycerol 3-phosphate ⇌ PPi + CDP-1,2-ditetradec-7-enoylglycerol in the cytosol. CDP-diacylglycerol synthetase (n-C14:1) (EC 2.7.7.41), no gene assigned.
- Glycerol-3-phosphate + CDP-1,2-ditetradec-7-enoylglycerol ⇌ CMP + Phosphatidylglycerophosphate ditetradec-7-enoyl in the cytosol. Phosphatidylglycerol synthase (n-C14:1) (EC 2.7.8.5), no gene assigned.
- CTP + 1,2-dihexadecanoyl-sn-glycerol 3-phosphate ⇌ PPi + CDP-1,2-dihexadecanoylglycerol in the cytosol. CDP-diacylglycerol synthetase (n-C16:0) (EC 2.7.7.41), no gene assigned.
- Glycerol-3-phosphate + CDP-1,2-dihexadecanoylglycerol → CMP + Phosphatidylglycerophosphate dihexadecanoyl in the cytosol. Phosphatidylglycerol synthase (n-C16:0) (EC 2.7.8.5), no gene assigned.
- CTP + 1,2-dihexadec-9-enoyl-sn-glycerol 3-phosphate ⇌ PPi + CDP-1,2-dihexadec-9-enoylglycerol in the cytosol. CDP-diacylglycerol synthetase (n-C16:1) (EC 2.7.7.41), no gene assigned.
- Glycerol-3-phosphate + CDP-1,2-dihexadec-9-enoylglycerol ⇌ CMP + Phosphatidylglycerophosphate dihexadec-9-enoyl in the cytosol. Phosphatidylglycerol synthase (n-C16:1) (EC 2.7.8.5), no gene assigned.
- CTP + 1,2-dioctadecanoyl-sn-glycerol 3-phosphate ⇌ PPi + CDP-1,2-dioctadecanoylglycerol in the cytosol. CDP-diacylglycerol synthetase (n-C18:0) (EC 2.7.7.41), no gene assigned.
- Glycerol-3-phosphate + CDP-1,2-dioctadecanoylglycerol ⇌ CMP + Phosphatidylglycerophosphate dioctadecanoyl in the cytosol. Phosphatidylglycerol synthase (n-C18:0) (EC 2.7.8.5), no gene assigned.
- CTP + 1,2-dioctadec-11-enoyl-sn-glycerol 3-phosphate ⇌ PPi + CDP-1,2-dioctadec-11-enoylglycerol in the cytosol. CDP-diacylglycerol synthetase (n-C18:1) (EC 2.7.7.41), no gene assigned.
- Glycerol-3-phosphate + CDP-1,2-dioctadec-11-enoylglycerol ⇌ CMP + Phosphatidylglycerophosphate dioctadec-11-enoyl in the cytosol. Phosphatidylglycerol synthase (n-C18:1) (EC 2.7.8.5), no gene assigned.
- CTP + flavodoxin (reduced) ⇌ H2O + dCTP + flavodoxin (oxidized) in the cytosol. ribonucleoside-triphosphate reductase (CTP) (flavodoxin), no gene assigned.
- NADPH + H+ + flavodoxin (oxidized) ⇌ NADP + flavodoxin (reduced) in the cytosol. flavodoxin reductase (NADPH) (EC 1.18.1.2), no gene assigned.
- ATP + flavodoxin (reduced) ⇌ H2O + dATP + flavodoxin (oxidized) in the cytosol. ribonucleoside-triphosphate reductase (ATP) (flavodoxin), no gene assigned.
- H+ + dATP + 3-Phosphoglycerate ⇌ dADP + 1,3-Bisphospho-D-glycerate in the cytosol. rxn90003 (EC 2.7.2.3), no gene assigned.
- H+ + 3-Phosphoglycerate + dGTP ⇌ 1,3-Bisphospho-D-glycerate + dGDP in the cytosol. rxn90002 (EC 2.7.2.3), no gene assigned.
- CTP + Mevalonic acid → CDP + 5-phosphomevalonate in the cytosol. mevalonate kinase (ctp) (EC 2.7.1.36), no gene assigned.
- CTP + L-Cysteine + 4-phosphopantothenate → Phosphate + H+ + CDP + (R)-4'-Phosphopantothenoyl-L-cysteine in the cytosol. phosphopantothenate-cysteine ligase (EC 6.3.2.5), no gene assigned.
- CTP + 1,2-diisoheptadecanoyl-sn-glycerol 3-phosphate ⇌ PPi + CDP-1,2-diisoheptadecanoylglycerol in the cytosol. isoheptadecanoyl-phosphatidate cytidylyltransferase (EC 2.7.7.41), no gene assigned.
- Glycerol-3-phosphate + CDP-1,2-diisoheptadecanoylglycerol → CMP + Diisoheptadecanoylphosphatidylglycerophosphate in the cytosol. isoheptadecanoyl-CDPdiacylglycerol:sn-glycerol-3-phosphate 3-phosphatidyltransferase (EC 2.7.8.5), no gene assigned.
- CTP + 1,2-dianteisoheptadecanoyl-sn-glycerol 3-phosphate ⇌ PPi + CDP-1,2-dianteisoheptadecanoylglycerol in the cytosol. anteisoheptadecanoyl-phosphatidate cytidylyltransferase (EC 2.7.7.41), no gene assigned.
- Glycerol-3-phosphate + CDP-1,2-dianteisoheptadecanoylglycerol → CMP + Dianteisoheptadecanoylphosphatidylglycerophosphate in the cytosol. anteisoheptadecanoyl-CDPdiacylglycerol:sn-glycerol-3-phosphate 3-phosphatidyltransferase (EC 2.7.8.5), no gene assigned.
- CTP + 1,2-diisotetradecanoyl-sn-glycerol 3-phosphate ⇌ PPi + CDP-1,2-diisotetradecanoylglycerol in the cytosol. isotetradecanoyl-phosphatidate cytidylyltransferase (EC 2.7.7.41), no gene assigned.
- Glycerol-3-phosphate + CDP-1,2-diisotetradecanoylglycerol → CMP + Diisotetradecanoylphosphatidylglycerophosphate in the cytosol. isotetradecanoyl-CDPdiacylglycerol:sn-glycerol-3-phosphate 3-phosphatidyltransferase (EC 2.7.8.5), no gene assigned.
- CTP + 1,2-diisopentadecanoyl-sn-glycerol 3-phosphate ⇌ PPi + CDP-1,2-diisopentadecanoylglycerol in the cytosol. isopentadecanoyl-phosphatidate cytidylyltransferase (EC 2.7.7.41), no gene assigned.
- Glycerol-3-phosphate + CDP-1,2-diisopentadecanoylglycerol → CMP + Diisopentadecanoylphosphatidylglycerophosphate in the cytosol. isopentadecanoyl-CDPdiacylglycerol:sn-glycerol-3-phosphate 3-phosphatidyltransferase (EC 2.7.8.5), no gene assigned.
- CTP + 1,2-dianteisopentadecanoyl-sn-glycerol 3-phosphate ⇌ PPi + CDP-1,2-dianteisopentadecanoylglycerol in the cytosol. anteisopentadecanoyl-phosphatidate cytidylyltransferase (EC 2.7.7.41), no gene assigned.
- Glycerol-3-phosphate + CDP-1,2-dianteisopentadecanoylglycerol → CMP + Dianteisopentadecanoylphosphatidylglycerophosphate in the cytosol. anteisopentadecanoyl-CDPdiacylglycerol:sn-glycerol-3-phosphate 3-phosphatidyltransferase (EC 2.7.8.5), no gene assigned.
- CTP + 1,2-diisohexadecanoyl-sn-glycerol 3-phosphate ⇌ PPi + CDP-1,2-diisohexadecanoylglycerol in the cytosol. isohexadecanoyl-phosphatidate cytidylyltransferase (EC 2.7.7.41), no gene assigned.
- Glycerol-3-phosphate + CDP-1,2-diisohexadecanoylglycerol → CMP + Diisohexadecanoylphosphatidylglycerophosphate in the cytosol. isohexadecanoyl-CDPdiacylglycerol:sn-glycerol-3-phosphate 3-phosphatidyltransferase (EC 2.7.8.5), no gene assigned.
- D-glucose-6-phosphate ⇌ D-fructose-6-phosphate in the cytosol. D-Glucose-6-phosphate ketol-isomerase (EC 5.3.1.9), no gene assigned.
- NADP + trans-1,2-Dihydrobenzene-1,2-diol → NADPH + H+ + Catechol in the cytosol. trans-1,2-dihydrobenzene-1,2-diol:NADP+ oxidoreductase (EC 1.3.1.20), no gene assigned.
- H2O + Glycerophosphodiester → Alcohol + Glycerol-3-phosphate in the cytosol. Glycerophosphodiester glycerophosphohydrolase (EC 3.1.4.46), no gene assigned.
- H2O + Alcohol + R-S-S-R → 2 RSH + ROOH in the cytosol. thiol-containing-reductant:hydroperoxide oxidoreductase (EC 1.11.1.15), no gene assigned.
- 2 RSH + ROOH ⇌ H2O + ROH + R-S-S-R in the cytosol. thiol-containing-reductant:hydroperoxide oxidoreductase (EC 1.11.1.15), no gene assigned.
- Glycerol-3-phosphate + 0.1 Palmitoyl-CoA + 0.03 strcoa + 0.03 Myristoyl-CoA + 0.07 fa11coa + 0.17 fa12coa + 0.01 fa1coa + 0.2 fa3coa + 0.34 fa4coa + 0.05 fa6coa ⇌ CoA + 0.01 1ag3p_BS in the cytosol. G3POA_BS (EC 2.3.1.15), no gene assigned.
- Glycerol-3-phosphate + 0.1 Palmitoyl-CoA + 0.03 strcoa + 0.03 Myristoyl-CoA + 0.07 Iso-C17:0 CoA + 0.17 Anteiso-C17:0 CoA + 0.01 Iso-C14:0 CoA + 0.2 Iso-C15:0 CoA + 0.34 Anteiso-C15:0 CoA + 0.05 Iso-C16:0 CoA ⇌ CoA + 0.01 1ag3p_BS in the cytosol. glycerol-3-phosphate O-acyltransferase (EC 2.3.1.15), no gene assigned.
- Glycerol-3-phosphate + Dodecanoyl-ACP → ACP + 1-dodecanoyl-sn-glycerol 3-phosphate in the cytosol. glycerol-3-phosphate acyltransferase (C12:0) (EC 2.3.1.15), no gene assigned.
- Tetradecenoyl-ACP + 1-tetradec-7-enoyl-sn-glycerol 3-phosphate ⇌ ACP + 1,2-ditetradec-7-enoyl-sn-glycerol 3-phosphate in the cytosol. 1-tetradec-7-enoyl-sn-glycerol 3-phosphate O-acyltransferase (n-C14:1) (EC 2.3.1.51), no gene assigned.
- Octadecenoyl-ACP + 1-octadec-11-enoyl-sn-glycerol 3-phosphate ⇌ ACP + 1,2-dioctadec-11-enoyl-sn-glycerol 3-phosphate in the cytosol. 1-octadec-7-enoyl-sn-glycerol 3-phosphate O-acyltransferase (n-C18:1) (EC 2.3.1.51), no gene assigned.
- Glycerol-3-phosphate + Tetradecenoyl-ACP ⇌ ACP + 1-tetradec-7-enoyl-sn-glycerol 3-phosphate in the cytosol. glycerol-3-phosphate acyltransferase (C14:1) (EC 2.3.1.15), no gene assigned.
- Glycerol-3-phosphate + Octadecenoyl-ACP ⇌ ACP + 1-octadec-11-enoyl-sn-glycerol 3-phosphate in the cytosol. glycerol-3-phosphate acyltransferase (C18:1) (EC 2.3.1.15), no gene assigned.
- H2O + 1-octadec-11-enoyl-sn-glycerol 3-phosphate → H+ + Glycerol-3-phosphate + octadecenoate in the cytosol. Lysophospholipase L1 (2-acylglycerophosphotidate, n-C18:1) (periplasm) (EC 3.1.1.5), no gene assigned.
- Glycerol-3-phosphate + Myristoyl-ACP → ACP + 1-tetradecanoyl-sn-glycerol 3-phosphate in the cytosol. glycerol-3-phosphate acyltransferase (C14:0) (EC 2.3.1.15), no gene assigned.
- Myristoyl-ACP + 1-tetradecanoyl-sn-glycerol 3-phosphate → ACP + 1,2-ditetradecanoyl-sn-glycerol 3-phosphate in the cytosol. 1-tetradecanoyl-sn-glycerol 3-phosphate O-acyltransferase (n-C14:0) (EC 2.3.1.51), no gene assigned.
- H2O + 1-tetradecanoyl-sn-glycerol 3-phosphate → H+ + Glycerol-3-phosphate + Myristic acid in the cytosol. Lysophospholipase L1 (2-acylglycerophosphotidate, n-C14:0) (periplasm) (EC 3.1.1.5), no gene assigned.
- Glycerol-3-phosphate + Palmitoyl-ACP → ACP + 1-hexadecanoyl-sn-glycerol 3-phosphate in the cytosol. glycerol-3-phosphate acyltransferase (C16:0) (EC 2.3.1.15), no gene assigned.
- Palmitoyl-ACP + 1-hexadecanoyl-sn-glycerol 3-phosphate → ACP + 1,2-dihexadecanoyl-sn-glycerol 3-phosphate in the cytosol. 1-hexadecanoyl-sn-glycerol 3-phosphate O-acyltransferase (n-C16:0) (EC 2.3.1.51), no gene assigned.
- H2O + 1-hexadecanoyl-sn-glycerol 3-phosphate → H+ + Glycerol-3-phosphate + Palmitate in the cytosol. Lysophospholipase L1 (2-acylglycerophosphotidate, n-C16:0) (periplasm) (EC 3.1.1.5), no gene assigned.
- Glycerol-3-phosphate + Hexadecenoyl-ACP → ACP + 1-hexadec-9-enoyl-sn-glycerol 3-phosphate in the cytosol. glycerol-3-phosphate acyltransferase (C16:1) (EC 2.3.1.15), no gene assigned.
- Hexadecenoyl-ACP + 1-hexadec-9-enoyl-sn-glycerol 3-phosphate → ACP + 1,2-dihexadec-9-enoyl-sn-glycerol 3-phosphate in the cytosol. 1-hexadec-7-enoyl-sn-glycerol 3-phosphate O-acyltransferase (n-C16:1) (EC 2.3.1.51), no gene assigned.
- H2O + 1-hexadec-9-enoyl-sn-glycerol 3-phosphate → H+ + Glycerol-3-phosphate + hexadecenoate in the cytosol. Lysophospholipase L1 (2-acylglycerophosphotidate, n-C16:1) (periplasm) (EC 3.1.1.5), no gene assigned.
- Glycerol-3-phosphate + Octadecanoyl-ACP → ACP + 1-octadecanoyl-sn-glycerol 3-phosphate in the cytosol. glycerol-3-phosphate acyltransferase (C18:0) (EC 2.3.1.15), no gene assigned.
- Octadecanoyl-ACP + 1-octadecanoyl-sn-glycerol 3-phosphate → ACP + 1,2-dioctadecanoyl-sn-glycerol 3-phosphate in the cytosol. 1-octadecanoyl-sn-glycerol 3-phosphate O-acyltransferase (n-C18:0) (EC 2.3.1.51), no gene assigned.
- H2O + 1-octadecanoyl-sn-glycerol 3-phosphate → H+ + Glycerol-3-phosphate + ocdca in the cytosol. Lysophospholipase L1 (2-acylglycerophosphotidate, n-C18:0) (periplasm) (EC 3.1.1.5), no gene assigned.
- Glycerol-3-phosphate + Palmitoyl-CoA → CoA + 1-hexadecanoyl-sn-glycerol 3-phosphate in the cytosol. palmitoyl-glycerol-3-phosphate O-acyltransferase (EC 2.3.1.15), no gene assigned.
- Palmitoyl-CoA + 1-hexadecanoyl-sn-glycerol 3-phosphate → CoA + 1,2-dihexadecanoyl-sn-glycerol 3-phosphate in the cytosol. palmitoyl-1-acylglycerol-3-phosphate O-acyltransferase (EC 2.3.1.51), no gene assigned.
- Glycerol-3-phosphate + Myristoyl-CoA → CoA + 1-tetradecanoyl-sn-glycerol 3-phosphate in the cytosol. myristoyl-glycerol-3-phosphate O-acyltransferase (EC 2.3.1.15), no gene assigned.
- Myristoyl-CoA + 1-tetradecanoyl-sn-glycerol 3-phosphate → CoA + 1,2-ditetradecanoyl-sn-glycerol 3-phosphate in the cytosol. myristoyl-1-acylglycerol-3-phosphate O-acyltransferase (EC 2.3.1.51), no gene assigned.
- Glycerol-3-phosphate + fa11coa → CoA + 1-isoheptadecanoyl-sn-glycerol 3-phosphate in the cytosol. isoheptadecanoyl-glycerol-3-phosphate O-acyltransferase (EC 2.3.1.15), no gene assigned.
- fa11coa + 1-isoheptadecanoyl-sn-glycerol 3-phosphate → CoA + 1,2-diisoheptadecanoyl-sn-glycerol 3-phosphate in the cytosol. isoheptadecanoyl-1-acylglycerol-3-phosphate O-acyltransferase (EC 2.3.1.51), no gene assigned.
- Glycerol-3-phosphate + fa12coa → CoA + 1-anteisoheptadecanoyl-sn-glycerol 3-phosphate in the cytosol. anteisoheptadecanoyl-glycerol-3-phosphate O-acyltransferase (EC 2.3.1.15), no gene assigned.
- fa12coa + 1-anteisoheptadecanoyl-sn-glycerol 3-phosphate → CoA + 1,2-dianteisoheptadecanoyl-sn-glycerol 3-phosphate in the cytosol. anteisoheptadecanoyl-1-acylglycerol-3-phosphate O-acyltransferase (EC 2.3.1.51), no gene assigned.
- Glycerol-3-phosphate + fa1coa → CoA + 1-isotetradecanoyl-sn-glycerol 3-phosphate in the cytosol. isotetradecanoyl-glycerol-3-phosphate O-acyltransferase (EC 2.3.1.15), no gene assigned.
- fa1coa + 1-isotetradecanoyl-sn-glycerol 3-phosphate → CoA + 1,2-diisotetradecanoyl-sn-glycerol 3-phosphate in the cytosol. isotetradecanoyl-1-acylglycerol-3-phosphate O-acyltransferase (EC 2.3.1.51), no gene assigned.
- Glycerol-3-phosphate + fa3coa → CoA + 1-isopentadecanoyl-sn-glycerol 3-phosphate in the cytosol. isopentadecanoyl-glycerol-3-phosphate O-acyltransferase (EC 2.3.1.15), no gene assigned.
- fa3coa + 1-isopentadecanoyl-sn-glycerol 3-phosphate → CoA + 1,2-diisopentadecanoyl-sn-glycerol 3-phosphate in the cytosol. isopentadecanoyl-1-acylglycerol-3-phosphate O-acyltransferase (EC 2.3.1.51), no gene assigned.
- Glycerol-3-phosphate + fa4coa → CoA + 1-anteisopentadecanoyl-sn-glycerol 3-phosphate in the cytosol. anteisopentadecanoyl-glycerol-3-phosphate O-acyltransferase (EC 2.3.1.15), no gene assigned.
- fa4coa + 1-anteisopentadecanoyl-sn-glycerol 3-phosphate → CoA + 1,2-dianteisopentadecanoyl-sn-glycerol 3-phosphate in the cytosol. anteisopentadecanoyl-1-acylglycerol-3-phosphate O-acyltransferase (EC 2.3.1.51), no gene assigned.
- Glycerol-3-phosphate + fa6coa → CoA + 1-isohexadecanoyl-sn-glycerol 3-phosphate in the cytosol. isohexadecanoyl-glycerol-3-phosphate O-acyltransferase (EC 2.3.1.15), no gene assigned.
- fa6coa + 1-isohexadecanoyl-sn-glycerol 3-phosphate → CoA + 1,2-diisohexadecanoyl-sn-glycerol 3-phosphate in the cytosol. isohexadecanoyl-1-acylglycerol-3-phosphate O-acyltransferase (EC 2.3.1.51), no gene assigned.
- strcoa + 1-octadecanoyl-sn-glycerol 3-phosphate → CoA + 1,2-dioctadecanoyl-sn-glycerol 3-phosphate in the cytosol. stearoyl-1-acylglycerol-3-phosphate O-acyltransferase (EC 2.3.1.51), no gene assigned.
- H2O + 1-tetradec-7-enoyl-sn-glycerol 3-phosphate → H+ + Glycerol-3-phosphate + tetradecenoate in the cytosol. Lysophospholipase L1 (2-acylglycerophosphotidate, n-C14:1) (periplasm) (EC 3.1.1.5), no gene assigned.
- Dodecanoyl-ACP + 1-dodecanoyl-sn-glycerol 3-phosphate → ACP + 1,2-didodecanoyl-sn-glycerol 3-phosphate in the cytosol. 1-tetradecanoyl-sn-glycerol 3-phosphate O-acyltransferase (n-C12:0) (EC 2.3.1.51), no gene assigned.
- H2O + 1-dodecanoyl-sn-glycerol 3-phosphate → H+ + Glycerol-3-phosphate + ddca in the cytosol. Lysophospholipase L1 (2-acylglycerophosphotidate, n-C12:0) (periplasm) (EC 3.1.1.5), no gene assigned.
- H2O + Glycerone-phosphate → Phosphate + H+ + Glycerone in the cytosol. Glycerone phosphate phosphohydrolase (alkaline optimum) (EC 3.1.3.1), no gene assigned.
- H2O + sn-glycero-3-Phospho-1-inositol → Glycerol-3-phosphate + L-Inositol in the cytosol. sn-Glycero-3-phospho-1-inositol glycerophosphohydrolase (EC 3.1.4.44, 3.1.4.46), no gene assigned.
- 5-10-Methylenetetrahydrofolate + FADH2 ⇌ FAD + 5-Methyltetrahydrofolate in the cytosol. 5-Methyltetrahyfrofolate:(acceptor) oxidoreductase (EC 1.5.1.20, 1.7.99.5), no gene assigned.
- H2O + Arylsulfate → Sulfate + H+ + Phenol in the cytosol. Phenol sulfate sulfohydrolase (EC 3.1.6.1), no gene assigned.
- H2O + S-Ribosylhomocysteine → D-Ribose + Homocysteine in the cytosol. S-(5-deoxy-D-ribos-5-yl)-L-homocysteine homocysteine-lyase (EC 4.4.1.21), no gene assigned.
- Citrate ⇌ Isocitrate in the cytosol. citrate hydro-lyase (EC 4.2.1.3), no gene assigned.
- Putrescine + Carbamoylphosphate → Phosphate + 2 H+ + N-Carbamoylputrescine in the cytosol. Carbamoyl-phosphate:putrescine carbamoyltransferase (EC 2.1.3.6), no gene assigned.
- ATP + CELB → ADP + cellobiose 6-phoshate in the cytosol. ATP:cellobiose 6-phosphotransferase (EC 2.7.1.85), no gene assigned.
- H2O + cellobiose 6-phoshate → D-Glucose + D-glucose-6-phosphate in the cytosol. 6-Phospho-beta-D-glucosyl-(1,4)-D-gluxose glucohydrolase (EC 3.2.1.86), no gene assigned.
- Maltose + Maltohexaose ⇌ D-Glucose + Maltoheptaose in the cytosol. Amylomaltase (maltohexaose) (EC 2.4.1.25), no gene assigned.
- ATP + D-Glucose → ADP + beta-D-Glucose 6-phosphate in the cytosol. Glucokinase (EC 2.7.1.2), no gene assigned.
- H2O + alpha-Methyl-D-glucoside ⇌ D-Glucose + Methanol in the cytosol. beta-glucosidase (methyl-alpha-D-glucoside) (EC 3.2.1.21), no gene assigned.
- H2O + beta-Methylglucoside ⇌ D-Glucose + Methanol in the cytosol. beta-glucosidase (EC 3.2.1.21), no gene assigned.
- H2O + Fructoselysine 6-phosphate ⇌ L-Lysine + D-glucose-6-phosphate in the cytosol. rxn11511 (EC 3.5.-.-), no gene assigned.
- ATP + L-Lysine + H+ + tRNA(Lys) → PPi + AMP + L-Lysine-tRNA (Lys) in the cytosol. Lysyl-tRNA synthetase (EC 6.1.1.6), no gene assigned.
- H2O + Lactose-6-phosphate → Phosphate + H+ + LACT in the cytosol. Lactose 6-phosphate galactohydrolase (EC 3.2.1.23), no gene assigned.
- H2O + LACT → D-Glucose + Galactose in the cytosol. Lactose galactohydrolase (EC 3.2.1.108, 3.2.1.23), no gene assigned.
- beta D-Galactose ⇌ Galactose in the cytosol. aldose-1-epimerase (EC 5.1.3.3), no gene assigned.
- NADH + H+ + 2-Butenoate → NAD + Butyrate in the cytosol. butanoate:NAD+ delta2-oxidoreductase (EC 1.3.1.31), no gene assigned.
- Succinyl-CoA + Meglutol ⇌ Succinate + HMG-CoA in the cytosol. succinyl-CoA:3-hydroxy-3-methylglutarate CoA-transferase (EC 2.8.3.13), no gene assigned.
- Succinate + Cystathionine ⇌ L-Cysteine + O-Succinyl-L-homoserine in the cytosol. O-Succinyl-L-homoserine succinate-lyase (adding cysteine) (EC 2.5.1.48, 4.2.99.9), no gene assigned.
- Glycine + H+ + L-Cysteine + D-Xylulose5-phosphate + O-Acetyl-L-homoserine → 3 H2O + CO2 + NH3 + Pyruvate + Acetate + GABA + 4-Methyl-5--2-phosphoethyl-thiazole in the cytosol. thiazole phosphate synthesis (xylulose 5-phosphate), yeast-specific, no gene assigned.
- Selenocysteine + O-Acetylhomoserine ⇌ Acetate + H+ + Selenocystathionine in the cytosol. O-Acetylhomoserine succinate-lyase (adding cysteine) (EC 2.5.1.48), no gene assigned.
- H2O + Selenocystathionine ⇌ NH3 + 2-Oxobutyrate + Selenocysteine in the cytosol. Selenocystathionine Lysteine-lyase (deaminating) (EC 4.4.1.1), no gene assigned.
- ATP + Streptomycin → PPi + 3''-Adenylylstreptomycin in the cytosol. ATP:streptomycin 3''-adenylyltransferase (EC 2.7.7.47), no gene assigned.
- Phosphate + N-D-Ribosylpyrimidine ⇌ Pyrimidine + Ribose 1-phosphate in the cytosol. Pyrimidine-nucleoside:orthophosphate alpha-D-ribosyltransferase (EC 2.4.2.2), no gene assigned.
- Phosphate + H+ + Nebularine ⇌ Purine + Ribose 1-phosphate in the cytosol. Purine nucleoside:orthophosphate ribosyltransferase (EC 2.4.2.1), no gene assigned.
- NADH + H+ + Cyclopentanone → NAD + Cyclopentanol in the cytosol. Cyclopentanol:NAD+ oxidoreductase (EC 1.1.1.163), no gene assigned.
- H2O + 3-Lysolecithin → Carboxylic acid + H+ + Glycerophosphocholine in the cytosol. 2-Acyl-sn-glycero-3-phosphocholine acylhydrolase (EC 3.1.1.5), no gene assigned.
- H2O + NAD + 2-Propyn-1-al → NADH + 2 H+ + Propynoate in the cytosol. 2-Propyn-1-al:NAD+ oxidoreductase (EC 1.2.1.3), no gene assigned.
- dTDPglucose ⇌ dTDP-galactose in the cytosol. dTDPglucose 4-epimerase (EC 5.1.3.2), no gene assigned.
- H2O + 3'-Ribonucleotide → Phosphate + H+ + Ribonucleoside in the cytosol. 3'-Ribonucleotide phosphohydrolase (EC 3.1.3.6), no gene assigned.
- (2R,3S)-2,3-Dimethylmalate ⇌ H2O + Dimethylmaleic acid in the cytosol. (2R,3S)-2,3-dimethylmalate hydro-lyase (dimethylmaleate-forming) (EC 4.2.1.85), no gene assigned.
- NADPH + H+ + Palmitoylglycerone phosphate → NADP + 1-Palmitoylglycerol 3-phosphate in the cytosol. 1-Palmitoylglycerol-3-phosphate:NADP+ oxidoreductase (EC 1.1.1.101), no gene assigned.
- H2O + 2',3'-Cyclic nucleotide → Nucleoside 3'-phosphate in the cytosol. Nucleoside-2',3'-cyclic-phosphate 3'-nucleotidohydrolase (EC 3.1.4.16), no gene assigned.
- H2O + Galactosylglycerol → Glycerol + Galactose in the cytosol. Galactosylglycerol galactohydrolase (EC 3.2.1.23), no gene assigned.
- NAD + (S,S)-2,3-Butanediol ⇌ NADH + H+ + (S)-Acetoin in the cytosol. (S,S)-Butane-2,3-diol:NAD+ oxidoreductase (EC 1.1.1.76), no gene assigned.
- H2O + N-Acetylmuramoyl-Ala ⇌ L-Alanine + N-Acetyl-D-muramoate in the cytosol. N-Acetylmuramoyl-Ala amidohydrolase (EC 3.5.1.28), no gene assigned.
- H2O + N-Acetylmuramoyl-Ala ⇌ L-Alanine + N-Acetylmuramate in the cytosol. N-Acetylmuramoyl-Ala amidohydrolase (EC 3.5.1.28), no gene assigned.
- H2O + Globoside → N-Acetyl-D-chondrosamine + Trihexosylceramide in the cytosol. Trihexosylceramide N-acetylhexosaminohydrolase (EC 3.2.1.52), no gene assigned.
- 3-Phospho-D-erythronate ⇌ H2O + Phosphoenol-4-deoxy-3-tetrulosonate in the cytosol. 3-Phospho-D-erythronate hydro-lyase (EC 4.2.1.11), no gene assigned.
- NADH + H+ + Androstanolone → NAD + Androstan-3alpha,17beta-diol in the cytosol. Androstan-3alpha,17beta-diol:NAD+ oxidoreductase (EC 1.1.1.53), no gene assigned.
- H2O + 1-Alkenylglycerophosphocholine → H+ + Glycerophosphocholine + Alkenate in the cytosol. 1-(1-Alkenyl)-sn-glycero-3-phosphocholine acylhydrolase (EC 3.1.1.5), no gene assigned.
- GDP-L-fucose + 1,3-beta-D-Galactosyl-N-acetyl-D-glucosaminyl-R ⇌ GDP + 1,3-beta-D-Galactosyl-(alpha-1,4-L-fucosyl)-N-acetyl-D-glucosaminyl- R in the cytosol. GDP-L-fucose:beta-D-galactosyl-N-acetyl-D-glucosaminyl-R (EC 2.4.1.65), no gene assigned.
- H2O + ATP + Selenomethionine ⇌ Phosphate + PPi + Se-Adenosylselenomethionine in the cytosol. ATP:L-methione S-adenosyltransferase (EC 2.5.1.6), no gene assigned.
- NADPH + H+ + GDP-4-oxo-L-rhamnose → NADP + GDP-L-rhamnose in the cytosol. dTDP-6-deoxy-L-mannose:NADP+ 4-oxidoreductase (EC 1.1.1.133), no gene assigned.
- NAD + 5beta-Cholestane-3alpha,7alpha,26-triol ⇌ NADH + H+ + 3alpha,7alpha-Dihydroxy-5beta-cholestan-26-al in the cytosol. rxn03282 (EC 1.1.1.1), no gene assigned.
- H2O + NAD + 3alpha,7alpha-Dihydroxy-5beta-cholestan-26-al → NADH + 2 H+ + 3alpha,7alpha-Dihydroxy-5beta-cholestanate in the cytosol. 3alpha,7alpha-Dihydroxy-5beta-cholestan-26-al:NAD+ oxidoreductase (EC 1.2.1.3), no gene assigned.
- ATP + NH3 + Undecaprenyl-diphospho-N-acetylmuramoyl--N-acetylglucosamine-L-ala-D-glu-meso-2-6-diaminopimeloyl-D-ala-D-ala → ADP + Phosphate + H+ + Undecaprenyl-diphospho-N-acetylmuramoyl-(N-acetylglucosamine)-L-alanyl-D-glutaminyl-meso-2,6-diaminopimeloyl-D-alanyl-D-alanine in the cytosol. Undecaprenyl-diphospho-N-acetylmuramoyl-(N-acetylglucosamine)- (EC 6.3.1.2), no gene assigned.